One subsystem of E. coli iJR904 (bioasp/meneco-pp), a genome-scale metabolic model of an organism or community that the file does not name: 10 reactions.
The model file names no subsystems; reactions are grouped by the subsystem or pathway that their identifiers have in BiGG, VMH, KEGG or MetaCyc, so a group may be only a fragment of its pathway.

- acon-C + H2O <=> Isocitrate in the cytosol. Aconitase (half-reaction B, Isocitrate hydro-lyase) (EC 4.2.1.3), no gene assigned.
- Isocitrate + NADP+ <=> CO2 + 2-Oxoglutarate + NADPH in the cytosol. Isocitrate dehydrogenase (NADP) (EC 1.1.1.42), no gene assigned.
- mal-L + NAD+ <=> H+ + Oxaloacetate + NADH in the cytosol. Malate dehydrogenase (EC 1.1.1.299, 1.1.1.37), no gene assigned.
- Acetyl-CoA + H2O + Oxaloacetate => H+ + Citrate + CoA in the cytosol. Citrate synthase (EC 2.3.3.1, 2.3.3.16, 2.3.3.3), no gene assigned.
- Citrate => Acetate + Oxaloacetate in the cytosol. Citrate lyase (EC 4.1.3.6), no gene assigned.
- mal-L + O2 <=> Hydrogen peroxide + Oxaloacetate in the cytosol. Malate oxidase (EC 1.1.5.4), no gene assigned.
- mal-L + Ubiquinone-8 => Ubiquinol-8 + Oxaloacetate in the cytosol. Malate dehydrogenase (ubiquinone 8 as acceptor), no gene assigned.
- Fumarate + Menaquinol 8 => Succinate + Menaquinone 8 in the cytosol. Fumarate reductase, no gene assigned.
- mal-L + Menaquinone 8 => Menaquinol 8 + Oxaloacetate in the cytosol. Malate dehydrogenase (menaquinone 8 as acceptor), no gene assigned.
- ATP C10H12N5O13P3 + CoA + Succinate <=> ADP C10H12N5O10P2 + Succinyl-CoA + Phosphate in the cytosol. Succinyl-CoA synthetase (ADP-forming) (EC 6.2.1.5), no gene assigned.

Subsystem: Citric Acid Cycle